yeast_model (ImNotaGit/MTA): Pyridoxine Metabolism
Organism: Saccharomyces cerevisiae S288C
9 reactions and 2 genes.

1. O-Phospho-4-hydroxy-L-threonine:2-oxoglutarate aminotransferase (OHPBAT), EC 2.6.1.52
   L-Glutamate + 2-Oxo-3-hydroxy-4-phosphobutanoate <-> 2-Oxoglutarate + O-Phospho-4-hydroxy-L-threonine  (cytosol)
   Genes: SER1 [YOR184W]

2. Pyridoxine kinase (PYDXNK), EC 2.7.1.35
   ATP + Pyridoxine -> ADP + H + Pyridoxine-5-phosphate  (cytosol)

3. PDX5PO
   O2 + Pyridoxine-5-phosphate <-> Hydrogen-peroxide + Pyridoxal-5-phosphate  (cytosol)
   Genes: PDX3 [YBR035C]

4. Pyridoxine oxidase (PYDXNO), EC 1.1.3.12, 1.4.3.5
   O2 + Pyridoxine <-> Hydrogen-peroxide + Pyridoxal  (cytosol)
   Genes: PDX3 [YBR035C]

5. Pyridoxal oxidase (PYDXO), EC 1.4.3.5
   2 H2O + Ammonium + 0.5 O2 + Pyridoxal <-> 2 Hydrogen-peroxide + Pyridoxamine  (cytosol)
   Genes: PDX3 [YBR035C]

6. Pyridoxamine kinase (PYDAMK), EC 2.7.1.35
   ATP + Pyridoxamine -> ADP + H + Pyridoxamine-5-phosphate  (cytosol)

7. Hypothetical enyme (HYPOE), EC 3.1.3.74
   H2O + Pyridoxamine-5-phosphate -> Phosphate + Pyridoxamine  (cytosol)

8. Pyridoxamine 5'-phosphate oxidase (PYAM5PO), EC 1.4.3.5
   H2O + O2 + Pyridoxamine-5-phosphate -> Hydrogen-peroxide + Ammonium + Pyridoxal-5-phosphate  (cytosol)
   Genes: PDX3 [YBR035C]

9. Pyridoxal kinase (PYDXK), EC 2.7.1.35
   ATP + Pyridoxal -> ADP + H + Pyridoxal-5-phosphate  (cytosol)